Butirosin and neomycin biosynthesis in Belliella baltica (strain DSM 15883 / CIP 108006 / LMG 21964 / BA134)
Subsystem of Path2Models BMID000000142667, a genome-scale metabolic model of Belliella baltica (strain DSM 15883 / CIP 108006 / LMG 21964 / BA134). It holds 1 reaction and 2 genes.
The model assigns no subsystems; reactions are grouped by the KEGG pathway of their KEGG reaction, so a group may be only a fragment of its pathway. Arrows are two-way because the pipeline did not curate directions.

1. ATP:D-glucose 6-phosphotransferase, EC 2.7.1.1, 2.7.1.2
   H(+) + beta-D-glucose 6-phosphate(2-) + ADP <-> ATP + D-glucopyranose  (intracellular)
   Genes: Belba_2926 or Belba_3254

Genes: Belba_2926, Belba_3254